corn_fba (LucianaMartins26/DielModels): Reactions with no subsystem (part 20 of 24)
Organism: Zea mays
2791 reactions and 3047 genes.

2348. EC 1.14.11.22 (RXN-7686-NARINGENIN-CMPD/2-KETOGLUTARATE/OXYGEN-MOLECULE//CPD-431/SUC/CARBON-DIOXIDE/WATER.82.) (RXN_7686_NARINGENIN_CMPD_2_KETOGLUTARATE_OXYGEN_MOLECULE__CPD_431_SUC_CARBON_DIOXIDE_WATER_82__Day)
   oxygen (OXYGEN-MOLECULE) Day + 2-oxoglutarate (2-KETOGLUTARATE) Day + (S)-naringenin (NARINGENIN-CMPD) Day ⇌ H2O (WATER) Day + CO2 (CARBON-DIOXIDE) Day + succinate (SUC) Day + apigenin (CPD-431) Day  (cytoplasm Day)

2349. EC 1.14.11.- (LEUCPEL-RXN) (LEUCPEL_RXN_Day)
   oxygen (OXYGEN-MOLECULE) Day + 2-oxoglutarate (2-KETOGLUTARATE) Day + H+ (PROTON) Day + leucopelargonidin (LEUCOPELARGONIDIN-CMPD) Day ⇌ 2 H2O (WATER) Day + pelargonidin (PELARGONIDIN-CMPD) Day + CO2 (CARBON-DIOXIDE) Day + succinate (SUC) Day  (cytoplasm Day)

2350. EC 1.14.11.- (RXN-7589) (RXN_7589_Day)
   oxygen (OXYGEN-MOLECULE) Day + 2-oxoglutarate (2-KETOGLUTARATE) Day + GA14 (CPD-6228) Day ⇌ CO2 (CARBON-DIOXIDE) Day + succinate (SUC) Day + GA37 (CPD-6202) Day  (cytoplasm Day)
   Genes: LOC100283169 [GRMZM2G060940]

2351. EC 1.14.11.- (RXN-6522) (RXN_6522_Day)
   GA15 (open lactone form) (CPD1F-97) Day + oxygen (OXYGEN-MOLECULE) Day + 2-oxoglutarate (2-KETOGLUTARATE) Day ⇌ CO2 (CARBON-DIOXIDE) Day + succinate (SUC) Day + GA37 (CPD-6202) Day  (cytoplasm Day)

2352. EC 1.14.11.- (RXN1F-164) (RXN1F_164_Day)
   GA24 (CPD1F-120) Day + oxygen (OXYGEN-MOLECULE) Day + 2-oxoglutarate (2-KETOGLUTARATE) Day ⇌ gibberellin A9 (CPD1F-134) Day + 2 CO2 (CARBON-DIOXIDE) Day + succinate (SUC) Day + H+ (PROTON) Day  (cytoplasm Day)
   Genes: LOC100283169 [GRMZM2G060940] or LOC100217010 [GRMZM2G021051] or AC203966.5_FG005

2353. EC 3.6.1.6 (RXN-12197) (RXN_12197_Day)
   H2O (WATER) Day + UDP Day ⇌ phosphate (|Pi|) Day + uridine-5'-phosphate (UMP) Day + H+ (PROTON) Day  (cytoplasm Day)

2354. EC 3.6.1.5 (RXN-12199) (RXN_12199_Day)
   2 H2O (WATER) Day + UTP Day ⇌ 2 phosphate (|Pi|) Day + uridine-5'-phosphate (UMP) Day + 2 H+ (PROTON) Day  (cytoplasm Day)
   Genes: LOC103647994 [GRMZM2G349839] or LOC103654305 [GRMZM2G006762] or LOC100281594 [GRMZM2G152457] or GRMZM2G140587 or LOC103640688 [GRMZM2G431714]

2355. EC 2.7.1.148 (2.7.1.148-RXN) (EC_2_7_1_148_Day)
   4-(cytidine 5'-diphospho)-2-C-methyl-D-erythritol (4-CYTIDINE-5-DIPHOSPHO-2-C) Day + ATP Day ⇌ 2-phospho-4-(cytidine 5'-diphospho)-2-C-methyl-D-erythritol (2-PHOSPHO-4-CYTIDINE-5-DIPHOSPHO-2-C-MET) Day + H+ (PROTON) Day + ADP Day  (cytoplasm Day)
   Genes: GRMZM2G448344 or GRMZM5G815453 or LOC100282760 [GRMZM5G859195] or GRMZM2G360821 or LOC100382858 [GRMZM2G385635]

2356. EC 2.4.1.238 (RXN-8231) (RXN_8231_Day)
   delphinidin-3,5-diglucoside (CPD-7139) Day + UDP-GLUCOSE Day ⇌ UDP Day + H+ (PROTON) Day + delphinidin 3,5,3'-triglucoside (CPD-7966) Day  (cytoplasm Day)

2357. EC 2.4.1.- (RXN-8234) (RXN_8234_Day)
   delphinidin 3-O-glucosyl-5-O-caffeoylglucoside (CPD-7960) Day + UDP-GLUCOSE Day ⇌ UDP Day + delphinidin 3-O-glucosyl-5-O-caffeoylglucoside-3'-O-glucoside (CPD-7963) Day + H+ (PROTON) Day  (cytoplasm Day)

2358. EC 3.5.2.5 (ALLANTOINASE-RXN) (ALLANTOINASE_RXN_Day)
   H2O (WATER) Day + S-ALLANTOIN Day ⇌ ALLANTOATE Day + H+ (PROTON) Day  (cytoplasm Day)
   Genes: LOC100274212 [GRMZM2G173413]

2359. EC 3.5.3.4 (ALLANTOICASE-RXN) (ALLANTOICASE_RXN_Day)
   H2O (WATER) Day + ALLANTOATE Day ⇌ UREA Day + S-(-)-ureidoglycolate (CPD-1091) Day  (cytoplasm Day)

2360. EC 3.5.3.- (URUR-RXN) (URUR_RXN_Day)
   H2O (WATER) Day + S-ureidoglycine (CPD0-2298) Day ⇌ S-(-)-ureidoglycolate (CPD-1091) Day + AMMONIA Day + H+ (PROTON) Day  (cytoplasm Day)

2361. EC 1.14.99.- (RXN-8302) (RXN_8302_Day)
   1-18:1-2-16:1-monogalactosyldiacylglycerol (CPD-2188) Day ⇌ 1-18:1-2-16:2-monogalactosyldiacylglycerol (CPD-8077) Day + 2 H+ (PROTON) Day  (cytoplasm Day)
   Genes: GRMZM2G078569

2362. EC 1.14.99.- (RXN-8303) (RXN_8303_Day)
   1-18:1-2-16:2-monogalactosyldiacylglycerol (CPD-8077) Day ⇌ 1-18:1-2-16:3-monogalactosyldiacylglycerol (CPD-8079) Day + 2 H+ (PROTON) Day  (cytoplasm Day)
   Genes: LOC103644592 [GRMZM2G074401] or LOC100281245 [GRMZM2G129209] or LOC542222 [GRMZM2G128971]

2363. EC 4.1.1.28 (AROMATIC-L-AMINO-ACID-DECARBOXYLASE-RXN) (EC_4_1_1_28_Day)
   L-tryptophan (TRP) Day + H+ (PROTON) Day ⇌ CO2 (CARBON-DIOXIDE) Day + TRYPTAMINE Day  (cytoplasm Day)
   Genes: LOC100279950 [GRMZM2G021388] or LOC100383025 [GRMZM2G021277] or AC196412.3_FG001 or LOC103655034 [GRMZM2G441632] or LOC100274380 [GRMZM2G108514]

2364. EC 2.7.10.2 (2.7.10.2-RXN) (EC_2_7_10_2_Day)
   ATP Day + |Protein-Tyrosines| Day ⇌ |Protein-tyrosine-phosphates| Day + H+ (PROTON) Day + ADP Day  (cytoplasm Day)
   Genes: LOC103654189 [GRMZM2G039106] or LOC541768 [GRMZM5G878541] or LOC100501590 [GRMZM2G045366] or LOC103627832 [GRMZM2G052658] or LOC100381755 [GRMZM2G007466]

2365. EC 2.7.4.21 (RXN-10971) (RXN_10971_Day)
   1D-myo-inositol 1,2,3,4,5,6-hexakisphosphate (MI-HEXAKISPHOSPHATE) Day + H+ (PROTON) Day + ATP Day ⇌ 3-diphospho-1D-myo-inositol (1,2,4,5,6)pentakisphosphate (CPD-11937) Day + ADP Day  (cytoplasm Day)
   Genes: LOC103645542 [GRMZM2G022997] or LOC103651148 [GRMZM2G057140]

2366. EC 2.7.4.21 (RXN-10972) (RXN_10972_Day)
   1D-myo-inositol 1,2,3,4,5,6-hexakisphosphate (MI-HEXAKISPHOSPHATE) Day + H+ (PROTON) Day + ATP Day ⇌ 1-diphospho-1D-myo-inositol (2,3,4,5,6)pentakisphosphate (CPD-11700) Day + ADP Day  (cytoplasm Day)
   Genes: LOC103645542 [GRMZM2G022997] or LOC103651148 [GRMZM2G057140]

2367. EC 2.4.1.- (RXN-7063) (RXN_7063_Day)
   curcumin monoglucoside (CPD-6622) Day + UDP-GLUCOSE Day ⇌ UDP Day + curcumin diglucoside (CPD-6623) Day + H+ (PROTON) Day  (cytoplasm Day)
   Genes: LOC103654463 [GRMZM2G301148] or LOC103642134 [GRMZM2G426242]

2368. EC 2.4.1.- (RXN-7065) (RXN_7065_Day)
   curcumin diglucoside (CPD-6623) Day + UDP-GLUCOSE Day ⇌ UDP Day + curcumin 4'-O-beta-D-gentiobiosyl 4''-O-beta-D-glucoside (CPD-6625) Day + H+ (PROTON) Day  (cytoplasm Day)

2369. EC 2.4.1.- (RXN-7066) (RXN_7066_Day)
   curcumin 4'-O-beta-D-gentiobioside (CPD-6624) Day + UDP-GLUCOSE Day ⇌ UDP Day + curcumin 4'-O-beta-D-gentiobiosyl 4''-O-beta-D-glucoside (CPD-6625) Day + H+ (PROTON) Day  (cytoplasm Day)

2370. EC 2.4.1.- (RXN-7064) (RXN_7064_Day)
   curcumin monoglucoside (CPD-6622) Day + UDP-GLUCOSE Day ⇌ UDP Day + curcumin 4'-O-beta-D-gentiobioside (CPD-6624) Day + H+ (PROTON) Day  (cytoplasm Day)

2371. EC 2.4.1.- (RXN-8005) (RXN_8005_Day)
   cyanidin (CPD-591) Day + UDP-GLUCOSE Day ⇌ UDP Day + H+ (PROTON) Day + cyanidin 5-O-beta-D-glucoside (CPD-7386) Day  (cytoplasm Day)
   Genes: LOC100192877 [GRMZM2G113794] or LOC100281608 [GRMZM2G162755] or LOC100383589 [GRMZM2G095807] or LOC100381705 [GRMZM2G381025] or LOC100282080 [GRMZM2G155911] or LOC100282183 [GRMZM2G036409] or LOC103633813 [GRMZM2G137980] or LOC103635745 [GRMZM2G074331] or LOC100282905 [GRMZM2G058314] or GRMZM2G131928 or AC206788.3_FG015 or LOC103647700 [GRMZM2G415973] or LOC100193798 [GRMZM2G096412] or LOC100279546 [GRMZM2G060993] or GRMZM2G122072 or GRMZM2G455075 or LOC103649648 [GRMZM2G324466] or GRMZM2G039129 or LOC100279846 [GRMZM2G105991] or LOC100381816 [GRMZM2G111344] or LOC103626938 [GRMZM2G449019] or LOC103633204 [GRMZM2G095261] or AC184831.3_FG003 or GRMZM2G043695 or LOC100193773 [GRMZM2G043295]

2372. RXN-8483 (RXN_8483_Day)
   DOPAQUINONE Day ⇌ H+ (PROTON) Day + leucodopachrome (CPD-8652) Day  (cytoplasm Day)

2373. RXN-8482 (RXN_8482_Day)
   H+ (PROTON) Day + betalamate (CPD-8651) Day + cyclo-dopa 5-O-glucoside (CPD-8656) Day ⇌ H2O (WATER) Day + betanin (CPD-8654) Day  (cytoplasm Day)

2374. EC 2.4.1.- (RXN-8479) (RXN_8479_Day)
   UDP-GLUCOSE Day + betanidin (CPD-8653) Day ⇌ UDP Day + H+ (PROTON) Day + betanin (CPD-8654) Day  (cytoplasm Day)
   Genes: LOC100217043 [GRMZM2G037545] or LOC107546776 [GRMZM5G888620]

2375. EC 2.4.1.- (RXN-8481) (RXN_8481_Day)
   leucodopachrome (CPD-8652) Day + UDP-GLUCOSE Day ⇌ UDP Day + cyclo-dopa 5-O-glucoside (CPD-8656) Day + H+ (PROTON) Day  (cytoplasm Day)
   Genes: LOC100281691 [GRMZM2G159404] or LOC103646676 [GRMZM2G154558] or LOC100281173 [GRMZM2G082249]

2376. EC 2.4.1.- (RXN-8228) (RXN_8228_Day)
   delphinidin-3-O-beta-D-glucoside (CPD-7117) Day + UDP-GLUCOSE Day ⇌ UDP Day + H+ (PROTON) Day + delphinidin-3,5-diglucoside (CPD-7139) Day  (cytoplasm Day)
   Genes: LOC100273555 [GRMZM2G106443] or LOC100283006 [GRMZM5G896260] or GRMZM2G475884

2377. EC 2.7.1.137 (1-PHOSPHATIDYLINOSITOL-3-KINASE-RXN) (EC_2_7_1_137_Day)
   |L-1-phosphatidyl-inositols| Day + ATP Day ⇌ H+ (PROTON) Day + CPD-177 Day + ADP Day  (cytoplasm Day)
   Genes: GRMZM2G111491 or LOC103653397 [GRMZM2G103721] or LOC542211 [GRMZM2G049342] or GRMZM2G179662

2378. EC 3.1.3.- (RXN-10938) (RXN_10938_Day)
   H2O (WATER) Day + 1-PHOSPHATIDYL-1D-MYO-INOSITOL-35-BISPH Day ⇌ phosphate (|Pi|) Day + CPD-177 Day  (cytoplasm Day)
   Genes: LOC103639503 [GRMZM5G860976] or LOC103653626 [GRMZM2G171080] or LOC100383869 [GRMZM2G097434] or LOC100501806 [GRMZM2G418916] or LOC100279320 [GRMZM5G871143] or LOC103629870 [GRMZM2G085530] or LOC100217037 [GRMZM2G047894] or LOC103639732 [GRMZM2G167594] or LOC100278338 [GRMZM5G885644]

2379. EC 3.1.3.64 (PHOSPHATIDYLINOSITOL-3-PHOSPHATASE-RXN) (PHOSPHATIDYLINOSITOL_3_PHOSPHATASE_RXN_Day)
   H2O (WATER) Day + CPD-177 Day ⇌ |L-1-phosphatidyl-inositols| Day + phosphate (|Pi|) Day  (cytoplasm Day)
   Genes: LOC103643201 [GRMZM2G449163] or LOC100217037 [GRMZM2G047894] or LOC103653626 [GRMZM2G171080] or LOC100501806 [GRMZM2G418916]

2380. EC 3.1.3.- (RXN-10961) (RXN_10961_Day)
   H2O (WATER) Day + CPD-1108 Day ⇌ |L-1-phosphatidyl-inositols| Day + phosphate (|Pi|) Day  (cytoplasm Day)
   Genes: LOC100217037 [GRMZM2G047894] or LOC103653626 [GRMZM2G171080] or LOC100501806 [GRMZM2G418916]

2381. EC 2.7.1.67 (1-PHOSPHATIDYLINOSITOL-KINASE-RXN) (_1_PHOSPHATIDYLINOSITOL_KINASE_RXN_Day)
   |L-1-phosphatidyl-inositols| Day + ATP Day ⇌ CPD-1108 Day + H+ (PROTON) Day + ADP Day  (cytoplasm Day)
   Genes: GRMZM2G332410 or GRMZM2G398341 or LOC103625953 [GRMZM2G114162] or GRMZM2G317382 or LOC103652867 [GRMZM2G176698] or LOC542211 [GRMZM2G049342]

2382. EC 2.4.1.173 (STEROL-GLUCOSYLTRANSFERASE-RXN) (STEROL_GLUCOSYLTRANSFERASE_RXN_Day)
   |Sterols| Day + UDP-GLUCOSE Day ⇌ UDP Day + |O-Glucosylsterols| Day + H+ (PROTON) Day  (cytoplasm Day)
   Genes: LOC103637063 [GRMZM2G096683] or LOC103638929 [GRMZM2G034061] or LOC100282697 [GRMZM2G066820] or LOC100274325 [GRMZM2G301885] or LOC103647781 [GRMZM2G024708] or LOC100273244 [GRMZM2G062156] or LOC100285394 [GRMZM2G442523] or LOC100383620 [GRMZM2G442546] or LOC100193044 [GRMZM5G843141] or LOC100383930 [GRMZM2G160069] or AC208897.3_FG004 or LOC100285636 [GRMZM2G102683] or LOC100279457 [GRMZM2G141034] or LOC103654906 [GRMZM2G420004] or LOC103645756 [GRMZM2G386564] or LOC103632708 [GRMZM2G450488] or LOC100281055 [GRMZM2G153920] or GRMZM2G160460 or LOC103646857 [GRMZM2G021849] or LOC100304336 [GRMZM2G109221] or AC210616.4_FG003 or LOC100281158 [GRMZM2G109201] or LOC100281810 [GRMZM2G404965] or LOC103652750 [GRMZM2G081173] or LOC103642786 [GRMZM2G159559] or LOC103632561 [GRMZM2G160614] or LOC103648597 [GRMZM2G061495] or LOC100193516 [GRMZM2G149617] or LOC103633356 [GRMZM2G004694] or LOC103628712 [GRMZM2G049372] or LOC100285034 [GRMZM2G117146] or LOC100193474 [GRMZM2G064437] or LOC100501657 [GRMZM2G142063] or LOC100279532 [GRMZM2G060183] or LOC100304080 [GRMZM2G098679] or GRMZM2G039408 or LOC103647909 [GRMZM2G159187] or LOC100283132 [GRMZM2G079342] or LOC100193068 [GRMZM2G039580] or GRMZM2G153704 or LOC103647205 [GRMZM2G009626] or LOC100273083 [GRMZM2G046700] or LOC100274108 [GRMZM2G029153] or LOC100285431 [GRMZM2G007721] or LOC100381931 [GRMZM2G302604] or LOC100285023 [GRMZM2G063824] or GRMZM2G160504 or AC194457.3_FG001 or LOC100193700 [GRMZM2G097768] or LOC100501319 [GRMZM2G110018] or LOC100285429 [GRMZM2G018281] or LOC100281616 [GRMZM5G801949] or GRMZM5G862325 or LOC100284344 [GRMZM2G138589] or LOC103651510 [GRMZM2G022440] or LOC100170248 [GRMZM2G098011] or LOC100274323 [GRMZM2G160430] or LOC100283177 [GRMZM2G374812] or LOC109939172 [GRMZM2G077546] or LOC103652753 [GRMZM2G157057] or LOC103626301 [GRMZM2G067789] or LOC100282563 [GRMZM2G412899] or LOC100272520 [GRMZM2G134192] or LOC100281200 [GRMZM2G075229] or LOC542695 [GRMZM2G135739]

2383. EC 2.4.1.- (RXN-7801) (RXN_7801_Day)
   |O-Glucosylsterols| Day + |Plant-Ceramides-I| Day ⇌ |Glucosyl-Ceramides| Day + |Sterols| Day  (cytoplasm Day)

2384. EC 2.4.1.80 (RXN-7793) (RXN_7793_Day)
   |Plant-Ceramides-I| Day + UDP-GLUCOSE Day ⇌ |Glucosyl-Ceramides| Day + UDP Day + H+ (PROTON) Day  (cytoplasm Day)
   Genes: LOC100383406 [GRMZM2G061419] or GRMZM2G040833 or LOC103636013 [GRMZM2G320041] or GRMZM2G127754

2385. EC 4.1.1.37 (UROGENDECARBOX-RXN) (UROGENDECARBOX_RXN_Day)
   4 H+ (PROTON) Day + UROPORPHYRINOGEN-III Day ⇌ 4 CO2 (CARBON-DIOXIDE) Day + coproporphyrinogen III (COPROPORPHYRINOGEN_III) Day  (cytoplasm Day)
   Genes: GRMZM2G025031 or GRMZM2G377609 or GRMZM2G046468 or LOC103649218 [GRMZM2G365644] or LOC100192850 [GRMZM2G024738] or LOC542606 [GRMZM2G044074]

2386. EC 4.1.1.25 (TYROSINE-DECARBOXYLASE-RXN) (TYROSINE_DECARBOXYLASE_RXN_Day)
   L-tyrosine (TYR) Day + H+ (PROTON) Day ⇌ TYRAMINE Day + CO2 (CARBON-DIOXIDE) Day  (cytoplasm Day)
   Genes: LOC100281591 [GRMZM2G009400] or LOC100285936 [GRMZM2G093125] or LOC103631817 [GRMZM2G056469] or LOC100274380 [GRMZM2G108514]

2387. EC 4.2.1.51 (PREPHENATEDEHYDRAT-RXN) (PREPHENATEDEHYDRAT_RXN_Day)
   PREPHENATE Day + H+ (PROTON) Day ⇌ H2O (WATER) Day + 2-oxo-3-phenylpropanoate (PHENYL-PYRUVATE) Day + CO2 (CARBON-DIOXIDE) Day  (cytoplasm Day)
   Genes: LOC100279620 [GRMZM2G125923] or LOC103647269 [GRMZM2G466543] or LOC100273905 [GRMZM2G145451] or LOC100193934 [GRMZM2G437912] or GRMZM2G363789 or LOC100273734 [GRMZM2G121546] or LOC100281744 [GRMZM2G141273]

2388. EC 3.1.1.49 (SINAPINE-ESTERASE-RXN) (SINAPINE_ESTERASE_RXN_Day)
   H2O (WATER) Day + O-SINAPOYLCHOLINE Day ⇌ SINAPATE Day + CHOLINE Day + H+ (PROTON) Day  (cytoplasm Day)
   Genes: LOC100282715 [GRMZM2G087150] or LOC100285541 [GRMZM2G047129] or LOC100192079 [GRMZM2G166987] or LOC103651422 [GRMZM2G094736] or LOC103636125 [GRMZM2G004947] or LOC100282758 [GRMZM2G117754] or LOC100273015 [GRMZM2G022279] or LOC103651421 [GRMZM2G375602] or LOC100282778 [GRMZM2G112686] or LOC100281373 [GRMZM2G087827] or LOC100381776 [GRMZM2G116386] or LOC100384133 [GRMZM2G137399] or LOC100284864 [GRMZM2G048904] or LOC103651420 [GRMZM2G104226] or LOC100384344 [GRMZM2G166234]

2389. EC 3.1.3.75 (RXN-5647) (RXN_5647_Day)
   H2O (WATER) Day + phosphocholine (PHOSPHORYL-CHOLINE) Day ⇌ phosphate (|Pi|) Day + CHOLINE Day  (cytoplasm Day)

2390. EC 2.3.1.91 (2.3.1.91-RXN) (EC_2_3_1_91_Day)
   CHOLINE Day + 1-O-SINAPOYL-BETA-D-GLUCOSE Day ⇌ beta-D-glucose (GLC) Day + O-SINAPOYLCHOLINE Day  (cytoplasm Day)
   Genes: LOC100216996 [GRMZM2G075676] or LOC100282871 [GRMZM2G471269] or LOC103646387 [GRMZM2G408038] or LOC100284785 [GRMZM2G347743] or LOC100217293 [GRMZM2G011784] or LOC100191502 [GRMZM2G179528]

2391. EC 3.1.-.- (RXN-3164) (RXN_3164_Day)
   H2O (WATER) Day + INDOLE-3-ACETYL-BETA-4-D-GLUCOSE Day ⇌ beta-D-glucose (GLC) Day + indole-3-acetate (INDOLE_ACETATE_AUXIN) Day + H+ (PROTON) Day  (cytoplasm Day)

2392. EC 2.4.1.99 (RXN-1781) (RXN_1781_Day)
   2 SUCROSE Day ⇌ beta-D-glucose (GLC) Day + 1-KESTOTRIOSE Day  (cytoplasm Day)
   Genes: IVR1 [GRMZM2G394450] or LOC542324 [GRMZM2G089836] or LOC103654990 [GRMZM2G463871]

2393. EC 2.4.1.- (RXN-1802) (RXN_1802_Day)
   1-KESTOTRIOSE Day ⇌ 6G-kestotriose (6G-KESTOTETRAOSE) Day  (cytoplasm Day)

2394. EC 3.2.1.- (RXN-1863) (RXN_1863_Day)
   H2O (WATER) Day + 6G,6-kestotetraose (CPD-2281) Day ⇌ 6G-kestotriose (6G-KESTOTETRAOSE) Day + FRU Day  (cytoplasm Day)

2395. EC 1.2.1.3 (RXN-10715) (RXN_10715_Day)
   indole acetaldehyde (INDOLE_ACETALDEHYDE) Day + H2O (WATER) Day + NAD+ (NAD) Day ⇌ NADH Day + indole-3-acetate (INDOLE_ACETATE_AUXIN) Day + 2 H+ (PROTON) Day  (cytoplasm Day)
   Genes: LOC100125658 [GRMZM2G135341] or AC215201.3_FG005 or LOC542707 [GRMZM2G416120] or LOC542185 [GRMZM2G083716] or LOC542736 [GRMZM2G458208] or LOC100281701 [GRMZM2G434173] or LOC100281700 [GRMZM2G060800] or LOC100284774 [GRMZM2G155502] or LOC541913 [GRMZM2G071021] or LOC103629384 [GRMZM2G095252] or GRMZM2G321767 or LOC100382449 [GRMZM2G118800] or LOC103629801 [GRMZM2G122172] or LOC100282748 [GRMZM2G130440] or LOC100285809 [GRMZM2G103546] or LOC542736 [GRMZM2G111477] or LOC100280692 [GRMZM2G169458] or LOC541914 [GRMZM2G097706] or LOC100280498 [GRMZM2G015989] or LOC732806 [GRMZM2G058675] or LOC103633537 [GRMZM2G042253] or LOC100272259 [GRMZM2G074790] or GRMZM2G125268

2396. EC 3.1.1.1 (RXN-10711) (RXN_10711_Day)
   H2O (WATER) Day + methyl indole-3-acetate (CPD-10546) Day ⇌ H+ (PROTON) Day + indole-3-acetate (INDOLE_ACETATE_AUXIN) Day + methanol (METOH) Day  (cytoplasm Day)
   Genes: LOC100286039 [GRMZM5G835276] or LOC100283707 [GRMZM2G469898] or GRMZM2G111710 or AC231745.1_FG003 or LOC100193666 [GRMZM2G148460] or LOC100282778 [GRMZM2G112686] or GRMZM2G060732 or LOC103630572 [GRMZM2G069503] or LOC103634980 [GRMZM2G007236] or GRMZM2G047139 or LOC100382365 [GRMZM2G130528] or LOC100193761 [GRMZM2G159759] or LOC100274563 [GRMZM2G052562] or LOC103634831 [GRMZM2G123365] or LOC100382211 [GRMZM2G012498] or LOC103649557 [GRMZM2G013010] or GRMZM2G095366 or LOC100284848 [GRMZM2G044947] or LOC100193659 [GRMZM5G873767] or LOC100191748 [GRMZM2G070825] or LOC109939250 [GRMZM2G400929] or LOC100283037 [GRMZM2G170646] or LOC100285038 [GRMZM2G060760] or LOC100284864 [GRMZM2G048904] or LOC100273681 [GRMZM2G029400] or LOC100191771 [GRMZM2G369815] or LOC100273015 [GRMZM2G022279] or LOC103647150 [GRMZM2G051491] or LOC100273059 [GRMZM2G004835] or LOC103634978 [GRMZM2G046306] or GRMZM2G085176

2397. EC 2.4.1.121 (2.4.1.121-RXN) (EC_2_4_1_121_Day)
   indole-3-acetate (INDOLE_ACETATE_AUXIN) Day + UDP-GLUCOSE Day ⇌ UDP Day + indole-3-acetyl-beta-1-D-glucose (CPD-1102) Day  (cytoplasm Day)
   Genes: LOC103649667 [GRMZM2G363554] or LOC103630119 [GRMZM2G316030] or LOC100272780 [GRMZM2G457929] or LOC100274286 [GRMZM2G344993] or LOC542250 [GRMZM2G024131] or LOC103651659 [GRMZM2G319965]

2398. RXN-3121 (RXN_3121_Day)
   indole-3-acetyl-beta-1-D-glucose (CPD-1102) Day ⇌ INDOLE-3-ACETYL-BETA-4-D-GLUCOSE Day  (cytoplasm Day)

2399. RXN-3122 (RXN_3122_Day)
   indole-3-acetyl-beta-1-D-glucose (CPD-1102) Day ⇌ INDOLE-3-ACETYL-BETA-6-D-GLUCOSE Day  (cytoplasm Day)

2400. EC 2.4.1.43 (HomogalacturonanSynthesis-mod) (HomogalacturonanSynthesis_mod_Day)
   UDP-D-GALACTURONATE Day ⇌ Homogalacturonan-monomer-equivalent Day + UDP Day  (cytoplasm Day)
   Genes: LOC103647523 [GRMZM2G048008] or GRMZM5G882189 or GRMZM2G015923 or AC177908.3_FG002 or LOC100501135 [GRMZM2G107854] or LOC100382408 [GRMZM2G130046] or LOC100382003 [GRMZM2G143102] or AC209664.3_FG002 or LOC100280001 [GRMZM2G008501] or LOC100285437 [GRMZM2G045467] or LOC103628551 [GRMZM2G002199] or LOC100383199 [GRMZM2G076276] or LOC103626474 [GRMZM2G028501] or LOC100279278 [GRMZM2G098434] or LOC100192958 [GRMZM2G386971] or LOC100282552 [GRMZM2G391000] or LOC100384251 [GRMZM2G113506] or LOC103654257 [GRMZM2G166940] or LOC100192027 [GRMZM2G005103] or LOC100285419 [GRMZM2G078890] or LOC103633569 [GRMZM2G017894] or LOC103648136 [GRMZM2G135195] or LOC100272968 [GRMZM2G063519] or LOC100281407 [GRMZM2G014770] or LOC100191781 [GRMZM2G147145] or GRMZM2G565856 or LOC100381610 [GRMZM2G036918] or LOC103647616 [GRMZM2G379577] or LOC100279186 [GRMZM2G028885]

2401. EC 2.4.1.120 (SINAPATE-1-GLUCOSYLTRANSFERASE-RXN) (SINAPATE_1_GLUCOSYLTRANSFERASE_RXN_Day)
   SINAPATE Day + UDP-GLUCOSE Day ⇌ UDP Day + 1-O-SINAPOYL-BETA-D-GLUCOSE Day  (cytoplasm Day)
   Genes: LOC100281775 [GRMZM2G073376] or LOC103651335 [GRMZM2G073244]

2402. XyloseTransfer-mod (XyloseTransfer_mod_Day)
   UDP-alpha-D-xylose (UDP-D-XYLOSE) Day ⇌ UDP Day + polysaccharide_xylose_unit Day  (cytoplasm Day)

2403. GlucoseTransfer-mod (GlucoseTransfer_mod_Day)
   UDP-GLUCOSE Day ⇌ polysaccharide_glucose_unit Day + UDP Day  (cytoplasm Day)

2404. EC 2.4.2.24 (XylanSynthase-mod) (XylanSynthase_mod_Day)
   UDP-alpha-D-xylose (UDP-D-XYLOSE) Day ⇌ UDP Day + 1-4-beta-D-xylan-monomer-equivalent Day  (cytoplasm Day)
   Genes: LOC103633280 [GRMZM2G113432] or LOC100281536 [GRMZM2G339645] or LOC542624 [GRMZM2G424832] or LOC103641257 [GRMZM2G110145] or LOC100501754 [GRMZM2G122277] or LOC103647435 [GRMZM2G002523] or LOC103637736 [GRMZM2G436299] or LOC542514 [GRMZM2G142898] or LOC100280232 [GRMZM2G028353] or LOC541804 [GRMZM2G113137] or LOC541807 [GRMZM2G018241] or LOC542489 [GRMZM2G039454] or LOC103633281 [GRMZM2G103972] or LOC103638409 [GRMZM2G061764] or LOC542139 [GRMZM2G055795] or LOC103643546 [GRMZM2G164761] or GRMZM2G445905 or LOC541803 [GRMZM2G111642] or LOC541802 [GRMZM2G112336] or LOC542139 [GRMZM2G037413] or LOC103649256 [GRMZM2G367267] or LOC541805 [GRMZM2G025231] or LOC100383550 [GRMZM5G870176] or LOC542564 [GRMZM2G027723] or LOC103643347 [GRMZM2G044269] or LOC100216739 [GRMZM2G015886] or LOC541806 [GRMZM2G177631]

2405. EC 2.7.4.- (RXN-7763-CPD-7025/UTP//PHYTYL-PYROPHOSPHATE/UDP.39.) (RXN_7763_CPD_7025_UTP__PHYTYL_PYROPHOSPHATE_UDP_39__Day)
   UTP Day + phytyl monophosphate (CPD-7025) Day ⇌ UDP Day + phytyl diphosphate (PHYTYL-PYROPHOSPHATE) Day  (cytoplasm Day)

2406. EC 2.7.4.- (RXN-7763) (RXN_7763_Day)
   |Nucleoside-Triphosphates| Day + phytyl monophosphate (CPD-7025) Day ⇌ |Nucleoside-Diphosphates| Day + phytyl diphosphate (PHYTYL-PYROPHOSPHATE) Day  (cytoplasm Day)

2407. EC 3.6.1.15 (NUCLEOSIDE-TRIPHOSPHATASE-RXN) (NUCLEOSIDE_TRIPHOSPHATASE_RXN_Day)
   H2O (WATER) Day + |Nucleoside-Triphosphates| Day ⇌ |Nucleoside-Diphosphates| Day + phosphate (|Pi|) Day + H+ (PROTON) Day  (cytoplasm Day)
   Genes: LOC100281594 [GRMZM2G152457] or LOC103634608 [GRMZM2G124209] or GRMZM2G106618 or LOC103631588 [GRMZM2G089092] or LOC100381419 [GRMZM2G085711] or LOC100272244 [GRMZM2G131026] or LOC103647945 [GRMZM2G003331]

2408. EC 2.7.1.74 (DEOXYCYTIDINE-KINASE-RXN) (DEOXYCYTIDINE_KINASE_RXN_Day)
   |Nucleoside-Triphosphates| Day + DEOXYCYTIDINE Day ⇌ |Nucleoside-Diphosphates| Day + DCMP Day + H+ (PROTON) Day  (cytoplasm Day)
   Genes: LOC100194307 [GRMZM2G091845] or LOC100285588 [GRMZM2G147213]

2409. EC 2.7.1.74 (DEOXYCYTIDINE-KINASE-RXN-DEOXYCYTIDINE/GTP//DCMP/GDP/PROTON.35.) (DEOXYCYTIDINE_KINASE_RXN_DEOXYCYTIDINE_GTP__DCMP_GDP_PROTON_35__Day)
   GTP Day + DEOXYCYTIDINE Day ⇌ GDP Day + DCMP Day + H+ (PROTON) Day  (cytoplasm Day)
   Genes: LOC100194307 [GRMZM2G091845] or LOC100285588 [GRMZM2G147213]

2410. EC 6.3.3.1 (AIRS-RXN) (AIRS_RXN_Day)
   ATP Day + 5-PHOSPHORIBOSYL-N-FORMYLGLYCINEAMIDINE Day ⇌ phosphate (|Pi|) Day + ADP Day + H+ (PROTON) Day + 5-amino-1-(5-phospho-D-ribosyl)imidazole (5-PHOSPHORIBOSYL-5-AMINOIMIDAZOLE) Day  (cytoplasm Day)
   Genes: LOC100502295 [GRMZM2G160925] or GRMZM2G079477

2411. EC 1.14.99.- (RXN-1725) (RXN_1725_Day)
   1-18:1-2-16:0-phosphatidylglycerol (CPD-2183) Day ⇌ 1-18:1-2-trans-16:1-phosphatidylglycerol (CPD-2184) Day + 2 H+ (PROTON) Day  (cytoplasm Day)

2412. EC 1.14.99.- (RXN-1726) (RXN_1726_Day)
   1-18:1-2-trans-16:1-phosphatidylglycerol (CPD-2184) Day ⇌ 1-18:2-2-trans-16:1-phosphatidylglycerol (CPD-2185) Day + 2 H+ (PROTON) Day  (cytoplasm Day)
   Genes: GRMZM2G078569

2413. EC 1.14.99.- (RXN-1727) (RXN_1727_Day)
   1-18:2-2-trans-16:1-phosphatidylglycerol (CPD-2185) Day ⇌ 1-18:3-2-trans-16:1-phosphatidylglycerol (CPD-2186) Day + 2 H+ (PROTON) Day  (cytoplasm Day)
   Genes: LOC103644592 [GRMZM2G074401] or LOC100281245 [GRMZM2G129209] or LOC542222 [GRMZM2G128971]

2414. EC 1.14.99.- (RXN-8319) (RXN_8319_Day)
   1-18:3-2-16:0-phosphatidylglycerol (CPD-8087) Day ⇌ 1-18:3-2-trans-16:1-phosphatidylglycerol (CPD-2186) Day + 2 H+ (PROTON) Day  (cytoplasm Day)

2415. EC 3.1.2.6 (GLYOXII-RXN) (GLYOXII_RXN_Day)
   H2O (WATER) Day + S-LACTOYL-GLUTATHIONE Day ⇌ GLUTATHIONE Day + (R)-lactate (D-LACTATE) Day + H+ (PROTON) Day  (cytoplasm Day)
   Genes: LOC100193826 [GRMZM2G031825] or LOC100216606 [GRMZM2G120300] or GRMZM2G150533 or LOC100283164 [GRMZM5G816356]

2416. EC 1.1.1.28 (DLACTDEHYDROGNAD-RXN) (DLACTDEHYDROGNAD_RXN_Day)
   NADH Day + PYRUVATE Day + H+ (PROTON) Day ⇌ (R)-lactate (D-LACTATE) Day + NAD+ (NAD) Day  (cytoplasm Day)

2417. EC 1.3.1.9 (RXN-9659) (RXN_9659_Day)
   NADH Day + |2-Octenoyl-ACPs| Day + H+ (PROTON) Day ⇌ |Octanoyl-ACPs| Day + NAD+ (NAD) Day  (cytoplasm Day)
   Genes: LOC100193519 [GRMZM2G070422] or LOC100192829 [GRMZM2G079256] or LOC100191301 [GRMZM2G048616] or GRMZM2G125052

2418. EC 1.14.13.137 (RXN-6681-INDOLE/NADH/OXYGEN-MOLECULE/PROTON//CPD-6361/NAD/WATER.55.) (RXN_6681_INDOLE_NADH_OXYGEN_MOLECULE_PROTON__CPD_6361_NAD_WATER_55__Day)
   INDOLE Day + NADH Day + oxygen (OXYGEN-MOLECULE) Day + H+ (PROTON) Day ⇌ H2O (WATER) Day + indolin-2-one (CPD-6361) Day + NAD+ (NAD) Day  (cytoplasm Day)
   Genes: LOC100192631 [GRMZM2G085661]

2419. EC 1.14.13.137 (RXN-6681) (RXN_6681_Day)
   INDOLE Day + oxygen (OXYGEN-MOLECULE) Day + H+ (PROTON) Day + NADH-P-OR-NOP Day ⇌ H2O (WATER) Day + NAD-P-OR-NOP Day + indolin-2-one (CPD-6361) Day  (cytoplasm Day)
   Genes: LOC100192631 [GRMZM2G085661]

2420. EC 1.14.13.72 (RXN-13709) (RXN_13709_Day)
   4alpha-methyl-zymosterol (4-METHYL-824-CHOLESTADIENOL) Day + 3 oxygen (OXYGEN-MOLECULE) Day + 2 H+ (PROTON) Day + 3 NADH-P-OR-NOP Day ⇌ 4 H2O (WATER) Day + 3 NAD-P-OR-NOP Day + 4alpha-carboxy-5alpha-cholesta-8,24-dien-3beta-ol (CPD-4702) Day  (cytoplasm Day)
   Genes: LOC100281761 [GRMZM2G176301] or LOC100282314 [GRMZM2G127067] or LOC100217119 [GRMZM2G062531] or LOC542766 [GRMZM2G000531] or LOC100285879 [GRMZM2G066321]

2421. EC 1.14.13.72 (RXN-13709-4-METHYL-824-CHOLESTADIENOL/NADH/OXYGEN-MOLECULE/PROTON//CPD-4702/NAD/WATER.76.) (RXN_13709_4_METHYL_824_CHOLESTADIENOL_NADH_OXYGEN_MOLECULE_PROTON__CPD_4702_NAD_WATER_76__Day)
   4alpha-methyl-zymosterol (4-METHYL-824-CHOLESTADIENOL) Day + 3 NADH Day + 3 oxygen (OXYGEN-MOLECULE) Day + 2 H+ (PROTON) Day ⇌ 4 H2O (WATER) Day + 4alpha-carboxy-5alpha-cholesta-8,24-dien-3beta-ol (CPD-4702) Day + 3 NAD+ (NAD) Day  (cytoplasm Day)
   Genes: LOC100281761 [GRMZM2G176301] or LOC100282314 [GRMZM2G127067] or LOC100217119 [GRMZM2G062531] or LOC542766 [GRMZM2G000531] or LOC100285879 [GRMZM2G066321]

2422. EC 1.4.1.14 (GLUTAMATE-SYNTHASE-NADH-RXN) (GLUTAMATE_SYNTHASE_NADH_RXN_Day)
   L-glutamine (GLN) Day + NADH Day + H+ (PROTON) Day + 2-oxoglutarate (2-KETOGLUTARATE) Day ⇌ 2 L-glutamate (GLT) Day + NAD+ (NAD) Day  (cytoplasm Day)
   Genes: LOC542710 [GRMZM2G036609] or LOC103636185 [GRMZM2G077054] or LOC103630705 [GRMZM2G375064] or LOC103651348 [GRMZM2G085078] or LOC103644289 [GRMZM2G156656]

2423. EC 2.6.1.2 (ALANINE-AMINOTRANSFERASE-RXN) (ALANINE_AMINOTRANSFERASE_RXN_Day)
   L-alanine (L-ALPHA-ALANINE) Day + 2-oxoglutarate (2-KETOGLUTARATE) Day ⇌ PYRUVATE Day + L-glutamate (GLT) Day  (cytoplasm Day)
   Genes: LOC100193705 [GRMZM5G828630] or LOC100279149 [GRMZM2G124963] or GRMZM2G088028 or GRMZM2G088018 or GRMZM5G840582 or LOC100384793 [GRMZM2G053999] or GRMZM2G120563 or GRMZM2G088064 or LOC100384793 [GRMZM2G053939] or LOC100280822 [GRMZM2G117230]

2424. EC 6.3.2.12 (DIHYDROFOLATESYNTH-RXN) (DIHYDROFOLATESYNTH_RXN_Day)
   L-glutamate (GLT) Day + ATP Day + 7,8-dihydropteroate (7-8-DIHYDROPTEROATE) Day ⇌ 7,8-dihydrofolate (DIHYDROFOLATE) Day + phosphate (|Pi|) Day + ADP Day + H+ (PROTON) Day  (cytoplasm Day)
   Genes: LOC100285263 [GRMZM2G304915] or LOC103650558 [GRMZM2G169481]

2425. EC 2.7.1.48 (URKI-RXN) (URKI_RXN_Day)
   GTP Day + URIDINE Day ⇌ GDP Day + uridine-5'-phosphate (UMP) Day + H+ (PROTON) Day  (cytoplasm Day)
   Genes: LOC100191860 [GRMZM2G142383] or GRMZM2G143804 or LOC103641538 [GRMZM2G473385] or LOC103627622 [GRMZM2G147430] or GRMZM2G034143 or LOC103655002 [GRMZM2G169462] or LOC100282453 [GRMZM5G866100]

2426. EC 3.5.2.17 (3.5.2.17-RXN) (EC_3_5_2_17_Day)
   H2O (WATER) Day + 5-HYDROXYISOURATE Day ⇌ 5-hydroxy-2-oxo-4-ureido-2,5-dihydro-1H imidazole-5-carboxylate (CPD-5821) Day + H+ (PROTON) Day  (cytoplasm Day)

2427. RXN-6201 (RXN_6201_Day)
   5-hydroxy-2-oxo-4-ureido-2,5-dihydro-1H imidazole-5-carboxylate (CPD-5821) Day + H+ (PROTON) Day ⇌ CO2 (CARBON-DIOXIDE) Day + S-ALLANTOIN Day  (cytoplasm Day)

2428. EC 3.2.2.- (RXN-8441) (RXN_8441_Day)
   H2O (WATER) Day + 1-(beta-D ribofuranosyl)nicotinamide (NICOTINAMIDE_RIBOSE) Day ⇌ RIBOSE Day + H+ (PROTON) Day + nicotinamide (NIACINAMIDE) Day  (cytoplasm Day)

2429. EC 3.2.2.- (RXN-8444) (RXN_8444_Day)
   H2O (WATER) Day + beta-nicotinate D-ribonucleotide (NICOTINATE_NUCLEOTIDE) Day ⇌ nicotinate (NIACINE) Day + D-ribose 5-phosphate (RIBOSE-5P) Day + H+ (PROTON) Day  (cytoplasm Day)

2430. EC 1.16.3.1 (RXN0-1483) (RXN0_1483_Day)
   4 Fe2+ (FE+2) Day + 4 H+ (PROTON) Day + oxygen (OXYGEN-MOLECULE) Day ⇌ 2 H2O (WATER) Day + 4 Fe3+ (FE+3) Day  (cytoplasm Day)
   Genes: LOC100279847 [GRMZM2G083755] or LOC542553 [GRMZM2G325575] or LOC100284365 [GRMZM2G062342]

2431. RXN-12541 (RXN_12541_Day)
   2 Fe2+ (FE+2) Day + 2 oxygen (OXYGEN-MOLECULE) Day ⇌ 2 Fe3+ (FE+3) Day + 2 superoxide (SUPER-OXIDE) Day  (cytoplasm Day)

2432. EC 1.16.1.7 (FERRIC-CHELATE-REDUCTASE-RXN) (FERRIC_CHELATE_REDUCTASE_RXN_Day)
   2 Fe3+ (FE+3) Day + NADH Day ⇌ 2 Fe2+ (FE+2) Day + H+ (PROTON) Day + NAD+ (NAD) Day  (cytoplasm Day)
   Genes: LOC100281526 [GRMZM2G068557]

2433. EC 1.14.13.90 (RXN-13193-CPD1F-130/NADH/PROTON/OXYGEN-MOLECULE//CPD1F-133/NAD/WATER.59.) (RXN_13193_CPD1F_130_NADH_PROTON_OXYGEN_MOLECULE__CPD1F_133_NAD_WATER_59__Day)
   zeaxanthin (CPD1F-130) Day + 2 NADH Day + 2 oxygen (OXYGEN-MOLECULE) Day + 2 H+ (PROTON) Day ⇌ 2 H2O (WATER) Day + violaxanthin (CPD1F-133) Day + 2 NAD+ (NAD) Day  (cytoplasm Day)
   Genes: LOC100285076 [GRMZM2G127139] or LOC100283155 [GRMZM2G073743] or LOC103641704 [GRMZM5G848550] or LOC103641704 [GRMZM2G136344] or LOC100272785 [GRMZM2G135029] or LOC100286188 [GRMZM2G124307] or LOC100272963 [GRMZM2G072034]

2434. EC 1.1.1.36 (BHBDCLOS-RXN) (BHBDCLOS_RXN_Day)
   (R)-3-hydroxybutanoyl-CoA (CPD-650) Day + NAD+ (NAD) Day ⇌ NADH Day + H+ (PROTON) Day + ACETOACETYL-COA Day  (cytoplasm Day)
   Genes: LOC100191282 [GRMZM2G106250]

2435. EC 2.3.1.9 (ACETYL-COA-ACETYLTRANSFER-RXN) (ACETYL_COA_ACETYLTRANSFER_RXN_Day)
   2 ACETYL-COA Day ⇌ coenzyme A (CO-A) Day + ACETOACETYL-COA Day  (cytoplasm Day)
   Genes: LOC103640265 [GRMZM5G830250] or LOC101202696 [GRMZM2G085474] or LOC100282283 [GRMZM5G866758] or LOC100274017 [GRMZM5G860137]

2436. EC 2.3.3.8 (ATP-CITRATE-PRO-S--LYASE-RXN) (EC_2_3_3_8_Day)
   coenzyme A (CO-A) Day + ATP Day + citrate (CIT) Day ⇌ ACETYL-COA Day + phosphate (|Pi|) Day + oxaloacetate (OXALACETIC_ACID) Day + ADP Day  (cytoplasm Day)
   Genes: LOC100381760 [GRMZM2G033226] or LOC103635086 [GRMZM2G002416] or LOC100282948 [GRMZM2G034083] or LOC100381760 [GRMZM2G179170] or LOC100273868 [GRMZM2G107082] or GRMZM2G024622 or LOC100381760 [GRMZM2G045534]

2437. EC 4.1.1.9 (MALONYL-COA-DECARBOXYLASE-RXN) (MALONYL_COA_DECARBOXYLASE_RXN_Day)
   H+ (PROTON) Day + MALONYL-COA Day ⇌ ACETYL-COA Day + CO2 (CARBON-DIOXIDE) Day  (cytoplasm Day)
   Genes: LOC103647398 [GRMZM2G043501]

2438. EC 6.4.1.2 (ACETYL-COA-CARBOXYLTRANSFER-RXN) (ACETYL_COA_CARBOXYLTRANSFER_RXN_Day)
   ACETYL-COA Day + bicarbonate (HCO3) Day + ATP Day ⇌ phosphate (|Pi|) Day + ADP Day + H+ (PROTON) Day + MALONYL-COA Day  (cytoplasm Day)
   Genes: LOC542319 [GRMZM5G858094] or LOC100193636 [GRMZM2G377341] or AC197672.3_FG002 or GRMZM5G800518

2439. AbstractFreeGalactoseSynthesis (AbstractFreeGalactoseSynthesis_Day)
   H2O (WATER) Day + GDP-L-GALACTOSE Day ⇌ GDP Day + beta-D-galactose (GALACTOSE) Day + H+ (PROTON) Day  (cytoplasm Day)

2440. EC 5.1.3.3 (ALDOSE1EPIM-RXN) (ALDOSE1EPIM_RXN_Day)
   beta-D-galactose (GALACTOSE) Day ⇌ ALPHA-D-GALACTOSE Day  (cytoplasm Day)
   Genes: LOC100272618 [GRMZM5G898915] or LOC100383094 [GRMZM2G315401] or LOC100383712 [GRMZM2G056629] or LOC100217298 [GRMZM2G041356] or LOC100283171 [GRMZM2G100452] or LOC103646366 [GRMZM2G092621] or LOC100191144 [GRMZM2G125233] or LOC100383851 [GRMZM2G132036]

2441. EC 3.2.1.- (RXN-11502) (RXN_11502_Day)
   H2O (WATER) Day + raffinose (CPD-1099) Day ⇌ ALPHA-D-GALACTOSE Day + SUCROSE Day  (cytoplasm Day)

2442. EC 3.2.1.22 (RXN-11501) (RXN_11501_Day)
   H2O (WATER) Day + stachyose (CPD-170) Day ⇌ ALPHA-D-GALACTOSE Day + raffinose (CPD-1099) Day  (cytoplasm Day)
   Genes: LOC103626543 [GRMZM5G865943] or GRMZM2G305996 or LOC103647321 [GRMZM2G145944] or LOC100501678 [GRMZM2G133943] or LOC103641497 [GRMZM2G050273] or LOC606431 [GRMZM2G037265] or LOC103641497 [GRMZM2G050177] or LOC103648849 [GRMZM2G400655] or GRMZM2G311756 or LOC103647433 [GRMZM2G159125] or LOC606464 [GRMZM2G127147] or LOC100217111 [GRMZM2G140811] or LOC606463 [GRMZM2G340656] or GRMZM2G402368 or GRMZM2G372502 or LOC100285930 [GRMZM2G047292] or LOC103644222 [GRMZM2G077181] or LOC100191564 [GRMZM2G146463] or LOC100191764 [GRMZM2G053554] or LOC103630917 [GRMZM2G312438] or GRMZM2G076398 or LOC100280265 [GRMZM2G179792] or LOC100280155 [GRMZM2G061969] or LOC100279815 [GRMZM2G442551] or LOC542702 [GRMZM2G054559] or LOC103647629 [GRMZM2G108912] or LOC100274554 [GRMZM2G346455] or GRMZM2G019029 or LOC100280970 [GRMZM2G095126] or GRMZM2G452669 or LOC103630082 [GRMZM2G438378]

2443. EC 2.4.1.- (RXN-8287) (RXN_8287_Day)
   2 raffinose (CPD-1099) Day ⇌ SUCROSE Day + stachyose (CPD-170) Day  (cytoplasm Day)
   Genes: LOC100280970 [GRMZM2G095126]

2444. EC 3.1.3.24 (SUCROSE-PHOSPHATASE-RXN) (SUCROSE_PHOSPHATASE_RXN_Day)
   H2O (WATER) Day + sucrose-6-phosphate (SUCROSE-6P) Day ⇌ phosphate (|Pi|) Day + SUCROSE Day  (cytoplasm Day)
   Genes: LOC542661 [GRMZM2G097641] or LOC541868 [GRMZM2G055489]

2445. EC 2.4.1.82 (2.4.1.82-RXN) (EC_2_4_1_82_Day)
   galactinol (CPD-458) Day + SUCROSE Day ⇌ MYO-INOSITOL Day + raffinose (CPD-1099) Day  (cytoplasm Day)
   Genes: LOC100281190 [GRMZM2G150906]

2446. EC 2.7.8.11 (2.7.8.11-RXN) (EC_2_7_8_11_Day)
   CDPDIACYLGLYCEROL Day + MYO-INOSITOL Day ⇌ |L-1-phosphatidyl-inositols| Day + H+ (PROTON) Day + CMP Day  (cytoplasm Day)
   Genes: LOC542548 [GRMZM2G110646] or LOC100136826 [GRMZM2G087850]

2447. EC 4.6.1.12 (RXN0-302) (RXN0_302_Day)
   2-phospho-4-(cytidine 5'-diphospho)-2-C-methyl-D-erythritol (2-PHOSPHO-4-CYTIDINE-5-DIPHOSPHO-2-C-MET) Day ⇌ 2-C-methyl-D-erythritol-2,4-cyclodiphosphate (2C-METH-D-ERYTHRITOL-CYCLODIPHOSPHATE) Day + CMP Day  (cytoplasm Day)
   Genes: GRMZM5G835542 or AC209374.4_FG002

2448. EC 1.14.19.2 (RXN-7903) (RXN_7903_Day)
   |Stearoyl-ACPs| Day + 2 |Reduced-ferredoxins| Day + oxygen (OXYGEN-MOLECULE) Day + 2 H+ (PROTON) Day ⇌ 2 H2O (WATER) Day + |Oleoyl-ACPs| Day + 2 |Oxidized-ferredoxins| Day  (cytoplasm Day)
   Genes: LOC100194244 [GRMZM2G026793] or LOC100272745 [GRMZM2G027673] or GRMZM2G317287 or LOC100284973 [GRMZM2G143625] or LOC100273826 [GRMZM2G316362] or AC215690.3_FG002 or LOC100382139 [GRMZM2G119305] or LOC100284776 [GRMZM2G073540] or LOC100284715 [GRMZM5G883417] or LOC100192652 [GRMZM2G180399] or LOC100191672 [GRMZM5G852502] or LOC103638337 [GRMZM2G003368]

2449. EC 3.1.1.1 (RXN-10767) (RXN_10767_Day)
   H2O (WATER) Day + |Methyl-Jasmonates| Day ⇌ H+ (PROTON) Day + methanol (METOH) Day + |Jasmonic-Acids| Day  (cytoplasm Day)
   Genes: LOC100286039 [GRMZM5G835276] or LOC100283707 [GRMZM2G469898] or GRMZM2G111710 or AC231745.1_FG003 or LOC100193666 [GRMZM2G148460] or LOC100282778 [GRMZM2G112686] or GRMZM2G060732 or LOC103630572 [GRMZM2G069503] or LOC103634980 [GRMZM2G007236] or GRMZM2G047139 or LOC100382365 [GRMZM2G130528] or LOC100193761 [GRMZM2G159759] or LOC100274563 [GRMZM2G052562] or LOC103634831 [GRMZM2G123365] or LOC100382211 [GRMZM2G012498] or LOC103649557 [GRMZM2G013010] or GRMZM2G095366 or LOC100284848 [GRMZM2G044947] or LOC100193659 [GRMZM5G873767] or LOC100191748 [GRMZM2G070825] or LOC109939250 [GRMZM2G400929] or LOC100283037 [GRMZM2G170646] or LOC100285038 [GRMZM2G060760] or LOC100284864 [GRMZM2G048904] or LOC100273681 [GRMZM2G029400] or LOC100191771 [GRMZM2G369815] or LOC100273015 [GRMZM2G022279] or LOC103647150 [GRMZM2G051491] or LOC100273059 [GRMZM2G004835] or LOC103634978 [GRMZM2G046306] or GRMZM2G085176

2450. EC 3.1.1.11 (RXN-2102) (RXN_2102_Day)
   H2O (WATER) Day + |Methylesterified-homogalacturonan| Day ⇌ |1-4-alpha-D-galacturonosyl| Day + methanol (METOH) Day  (cytoplasm Day)
   Genes: LOC107648854 [GRMZM2G321870] or LOC103630641 [GRMZM2G043943] or GRMZM2G393762 or LOC100284955 [GRMZM2G112984] or LOC107546770 [GRMZM2G012328] or LOC103633883 [GRMZM2G318299] or LOC100194282 [GRMZM2G137676] or LOC103637955 [GRMZM2G046618] or LOC103636664 [GRMZM2G120779] or LOC103635516 [GRMZM2G128682] or LOC100280019 [GRMZM2G004927] or LOC100281178 [GRMZM2G175499] or GRMZM2G404767 or LOC100285544 [GRMZM2G008593] or LOC100280285 [GRMZM2G136106] or LOC100191701 [GRMZM2G017555] or LOC103645866 [GRMZM2G352359] or LOC100277001 [GRMZM2G431856] or LOC103650113 [GRMZM2G119864] or LOC103639538 [GRMZM2G178916] or GRMZM2G440016 or LOC103633411 [GRMZM2G037411] or LOC100216962 [GRMZM2G162333] or LOC103635088 [GRMZM2G121278] or LOC100381490 [GRMZM2G177940] or LOC103639495 [GRMZM2G382557] or LOC100278720 [GRMZM2G128549] or AC212451.4_FG009 or LOC103650921 [GRMZM2G167637] or GRMZM2G123018 or LOC103641147 [GRMZM2G455564] or GRMZM2G422631 or LOC542462 [GRMZM2G125356] or GRMZM2G314663 or LOC103636111 [GRMZM2G070913] or LOC100281856 [GRMZM2G158240] or LOC103636065 [GRMZM2G062996] or LOC100384243 [GRMZM2G043415] or LOC100383399 [GRMZM2G060400] or LOC103633554 [GRMZM2G025182] or LOC100284984 [GRMZM2G019411] or LOC103635870 [GRMZM2G071339]